Carbon metabolism - Moraxella nonliquefaciens
KEGG pathway mnn01200
Organism: Moraxella nonliquefaciens (Prokaryotes > Bacteria > other Gammaproteobacteria > Moraxella)
Genes are placed on KEGG's reference pathway by orthology. The organism may not use every step.
Only part of this genome's gene assignments is listed here.
Class: Pathway map

[Citrate cycle (TCA cycle, Krebs cycle) (module M00009, complete in this genome)]
Step 1: Acetyl-CoA + Oxaloacetate <=> Citrate. Citrate + CoA <=> Acetyl-CoA + H2O + Oxaloacetate (R00351, EC 2.3.3.1). Catalysed by citrate synthase: gltA (I6G26_01015).
Step 2: Citrate => Isocitrate. Citrate <=> cis-Aconitate + H2O (R01325, EC 4.2.1.3). Catalysed by aconitate hydratase 2 / 2-methylisocitrate dehydratase: acnB (I6G26_04110). Then: Isocitrate <=> cis-Aconitate + H2O (R01900, EC 4.2.1.3). Catalysed by aconitate hydratase 2 / 2-methylisocitrate dehydratase: acnB. Alternatively: Citrate <=> Isocitrate (R01324, EC 4.2.1.3). Catalysed by aconitate hydratase 2 / 2-methylisocitrate dehydratase: acnB.
Step 3: Isocitrate => 2-Oxoglutarate. Isocitrate + NADP+ <=> Oxalosuccinate + NADPH + H+ (R01899, EC 1.1.1.42). Catalysed by isocitrate dehydrogenase: I6G26_04535. Then: Oxalosuccinate <=> 2-Oxoglutarate + CO2 (R00268, EC 1.1.1.42). Catalysed by isocitrate dehydrogenase: I6G26_04535. Alternatively: Isocitrate + NADP+ <=> 2-Oxoglutarate + CO2 + NADPH + H+ (R00267, EC 1.1.1.42). Catalysed by isocitrate dehydrogenase: I6G26_04535.
Step 4: 2-Oxoglutarate + Enzyme N6-(lipoyl)lysine => [Dihydrolipoyllysine-residue succinyltransferase] S-succinyldihydrolipoyllysine. 2-Oxoglutarate + Thiamin diphosphate <=> 3-Carboxy-1-hydroxypropyl-ThPP + CO2 (R00621, EC 1.2.4.2). Catalysed by 2-oxoglutarate dehydrogenase E1 component: I6G26_00915. Then: 3-Carboxy-1-hydroxypropyl-ThPP + Enzyme N6-(lipoyl)lysine <=> [Dihydrolipoyllysine-residue succinyltransferase] S-succinyldihydrolipoyllysine + Thiamin diphosphate (R03316, EC 1.2.4.2). Catalysed by 2-oxoglutarate dehydrogenase E1 component: I6G26_00915. Alternatively: 2-Oxoglutarate + Enzyme N6-(lipoyl)lysine <=> [Dihydrolipoyllysine-residue succinyltransferase] S-succinyldihydrolipoyllysine + CO2 (R01700, EC 1.2.4.2). Catalysed by 2-oxoglutarate dehydrogenase E1 component: I6G26_00915.
Step 5: [Dihydrolipoyllysine-residue succinyltransferase] S-succinyldihydrolipoyllysine => Succinyl-CoA + Enzyme N6-(dihydrolipoyl)lysine. Succinyl-CoA + Enzyme N6-(dihydrolipoyl)lysine <=> CoA + [Dihydrolipoyllysine-residue succinyltransferase] S-succinyldihydrolipoyllysine (R02570, EC 2.3.1.61). Catalysed by 2-oxoglutarate dehydrogenase E2 component (dihydrolipoamide succinyltransferase): odhB (I6G26_00910).
Step 6: Enzyme N6-(dihydrolipoyl)lysine => Enzyme N6-(lipoyl)lysine. Enzyme N6-(dihydrolipoyl)lysine + NAD+ <=> Enzyme N6-(lipoyl)lysine + NADH + H+ (R07618, EC 1.8.1.4). Catalysed by dihydrolipoyl dehydrogenase: lpdA (I6G26_00905).
Step 7: Succinyl-CoA <=> Succinate. Succinyl-CoA + Acetate <=> Acetyl-CoA + Succinate (R10343, EC 2.8.3.18). Catalysed by succinyl-CoA:acetate CoA-transferase: I6G26_05315.
Step 8: Succinate <=> Fumarate. Quinone + Succinate <=> Hydroquinone + Fumarate (R02164, EC 1.3.5.1). Catalysed by succinate dehydrogenase flavoprotein subunit: I6G26_00995; succinate dehydrogenase iron-sulfur subunit: I6G26_00990; succinate dehydrogenase cytochrome b subunit: sdhC (I6G26_01005); succinate dehydrogenase membrane anchor subunit: sdhD (I6G26_01000).
Step 9: Fumarate <=> (S)-Malate. (S)-Malate <=> Fumarate + H2O (R01082, EC 4.2.1.2). Catalysed by fumarate hydratase, class II: fumC (I6G26_08725).
Step 10: (S)-Malate <=> Oxaloacetate. (S)-Malate + NAD+ <=> Oxaloacetate + NADH + H+ (R00342, EC 1.1.1.37). Catalysed by malate dehydrogenase: I6G26_09930.

[Glyoxylate cycle (module M00012, complete in this genome)]
Step 1: Acetyl-CoA + Oxaloacetate <=> Citrate. Reaction R00351 (gltA), as in step 1 of module M00009.
Step 2: Citrate => cis-Aconitate. Reaction R01325 (acnB), as in step 2 of module M00009.
Step 3: cis-Aconitate => Isocitrate. Reaction R01900 (acnB), as in step 2 of module M00009.
Step 4: Isocitrate => Glyoxylate. Isocitrate <=> Succinate + Glyoxylate (R00479, EC 4.1.3.1). Catalysed by isocitrate/methylisocitrate lyase: I6G26_06015.
Step 5: Acetyl-CoA + Glyoxylate <=> (S)-Malate. (S)-Malate + CoA <=> Acetyl-CoA + H2O + Glyoxylate (R00472, EC 2.3.3.9). Catalysed by malate synthase: I6G26_06020.
Step 6: (S)-Malate <=> Oxaloacetate. Reaction R00342 (I6G26_09930), as in step 10 of module M00009.

[Glycine cleavage system (module M00621, complete in this genome)]
Step 1: Glycine + Lipoylprotein <=> [Protein]-S8-aminomethyldihydrolipoyllysine + CO2 (R03425, EC 1.4.4.2). Catalysed by glycine cleavage system P protein (glycine dehydrogenase): gcvP (I6G26_08870).
Step 2: [Protein]-S8-aminomethyldihydrolipoyllysine + Tetrahydrofolate <=> Dihydrolipoylprotein + 5,10-Methylenetetrahydrofolate + Ammonia (R04125, EC 2.1.2.10). Catalysed by glycine cleavage system T protein (aminomethyltransferase): gcvT (I6G26_08860).
Step 3: Dihydrolipoylprotein => Lipoylprotein. Dihydrolipoylprotein + NAD+ <=> Lipoylprotein + NADH + H+ (R03815, EC 1.8.1.4). Catalysed by dihydrolipoyl dehydrogenase: lpdA.
Step 4: From the substrate of step 2: Glycine + Tetrahydrofolate => Ammonia + 5,10-Methylenetetrahydrofolate. Glycine + Tetrahydrofolate + NAD+ <=> 5,10-Methylenetetrahydrofolate + Ammonia + CO2 + NADH + H+ (R01221, EC 1.4.1.27). Catalysed by glycine cleavage system P protein (glycine dehydrogenase): gcvP; dihydrolipoyl dehydrogenase: lpdA; glycine cleavage system T protein (aminomethyltransferase): gcvT; glycine cleavage system H protein: gcvH (I6G26_08865).

[Serine biosynthesis, glycerate-3P => serine (module M00020, complete in this genome)]
Step 1: 3-Phospho-D-glycerate => 3-Phosphonooxypyruvate. 3-Phospho-D-glycerate + NAD+ <=> 3-Phosphonooxypyruvate + NADH + H+ (R01513, EC 1.1.1.95). Catalysed by D-3-phosphoglycerate dehydrogenase / 2-oxoglutarate reductase: serA (I6G26_04030).
Step 2: 3-Phosphonooxypyruvate => O-Phospho-L-serine. O-Phospho-L-serine + 2-Oxoglutarate <=> 3-Phosphonooxypyruvate + L-Glutamate (R04173, EC 2.6.1.52). Catalysed by phosphoserine aminotransferase: serC (I6G26_07565).
Step 3: O-Phospho-L-serine => L-Serine. O-Phospho-L-serine + H2O <=> L-Serine + Orthophosphate (R00582, EC 3.1.3.3). Catalysed by phosphoserine phosphatase: serB (I6G26_00600).

[Cysteine biosynthesis, serine => cysteine (module M00021, complete in this genome)]
Step 1: L-Serine => O-Acetyl-L-serine. L-Serine + Acetyl-CoA <=> O-Acetyl-L-serine + CoA (R00586, EC 2.3.1.30). Catalysed by serine O-acetyltransferase: cysE (I6G26_06795).
Step 2: O-Acetyl-L-serine + Hydrogen sulfide => L-Cysteine. O-Acetyl-L-serine + Hydrogen sulfide <=> L-Cysteine + Acetate (R00897, EC 2.5.1.47). Catalysed by cysteine synthase: cysK (I6G26_01265).

[Phosphate acetyltransferase-acetate kinase pathway, acetyl-CoA => acetate (module M00579, complete in this genome)]
Step 1: Acetyl-CoA <=> Acetyl phosphate. Acetyl-CoA + Orthophosphate <=> CoA + Acetyl phosphate (R00230, EC 2.3.1.8). Catalysed by phosphate acetyltransferase: pta (I6G26_04550).
Step 2: Acetyl phosphate <=> Acetate. ATP + Acetate <=> ADP + Acetyl phosphate (R00315, EC 2.7.2.1). Catalysed by acetate kinase: I6G26_04545.

[Reductive pentose phosphate cycle (Calvin cycle) (module M00165, partly present)]
Step 1: CO2 + D-Ribulose 1,5-bisphosphate => 3-Phospho-D-glycerate. Reaction R00024.
Step 2: 3-Phospho-D-glycerate <=> 3-Phospho-D-glyceroyl phosphate. ATP + 3-Phospho-D-glycerate <=> ADP + 3-Phospho-D-glyceroyl phosphate (R01512, EC 2.7.2.3). Catalysed by phosphoglycerate kinase: I6G26_03995.
Step 3: 3-Phospho-D-glyceroyl phosphate <=> D-Glyceraldehyde 3-phosphate. D-Glyceraldehyde 3-phosphate + Orthophosphate + NAD+ <=> 3-Phospho-D-glyceroyl phosphate + NADH + H+ (R01061, EC 1.2.1.12). Catalysed by glyceraldehyde 3-phosphate dehydrogenase (phosphorylating): I6G26_06855, I6G26_07830.
Step 4: D-Glyceraldehyde 3-phosphate <=> Glycerone phosphate (R01015, EC 5.3.1.1). Catalysed by triosephosphate isomerase (TIM): I6G26_00700.
Step 5: D-Glyceraldehyde 3-phosphate + Glycerone phosphate <=> D-Fructose 1,6-bisphosphate. D-Fructose 1,6-bisphosphate <=> Glycerone phosphate + D-Glyceraldehyde 3-phosphate (R01068, EC 4.1.2.13). Catalysed by fructose-bisphosphate aldolase, class II: I6G26_06595.
Step 6: D-Fructose 1,6-bisphosphate => D-Fructose 6-phosphate. D-Fructose 1,6-bisphosphate + H2O <=> D-Fructose 6-phosphate + Orthophosphate (R00762, EC 3.1.3.11). Catalysed by fructose-1,6-bisphosphatase I: I6G26_03485.
Step 7: D-Fructose 6-phosphate + D-Glyceraldehyde 3-phosphate <=> D-Erythrose 4-phosphate + D-Xylulose 5-phosphate (R01067, EC 2.2.1.1). Catalysed by transketolase: tkt (I6G26_08925).
Step 8: D-Erythrose 4-phosphate + Glycerone phosphate => Sedoheptulose 1,7-bisphosphate. Sedoheptulose 1,7-bisphosphate <=> Glycerone phosphate + D-Erythrose 4-phosphate (R01829, EC 4.1.2.13). Catalysed by fructose-bisphosphate aldolase, class II: I6G26_06595.
Step 9: From the product of step 7: D-Erythrose 4-phosphate + D-Fructose 6-phosphate <=> Sedoheptulose 7-phosphate + D-Glyceraldehyde 3-phosphate. Reaction R08575.
Step 10: From the product of step 8: Sedoheptulose 1,7-bisphosphate => Sedoheptulose 7-phosphate. Reaction R01845.
Step 11: Sedoheptulose 7-phosphate + D-Glyceraldehyde 3-phosphate <=> D-Ribose 5-phosphate + D-Xylulose 5-phosphate (R01641, EC 2.2.1.1). Catalysed by transketolase: tkt.
Step 12: D-Ribose 5-phosphate <=> D-Ribulose 5-phosphate (R01056, EC 5.3.1.6). Catalysed by ribose 5-phosphate isomerase A: rpiA (I6G26_05560).
Step 13: From the product of step 11: D-Xylulose 5-phosphate <=> D-Ribulose 5-phosphate. D-Ribulose 5-phosphate <=> D-Xylulose 5-phosphate (R01529, EC 5.1.3.1). Catalysed by ribulose-phosphate 3-epimerase: rpe (I6G26_09030).
Step 14: D-Ribulose 5-phosphate => D-Ribulose 1,5-bisphosphate. Reaction R01523.

[Glycolysis (Embden-Meyerhof pathway), glucose => pyruvate (module M00001, partly present)]
Step 1: alpha-D-Glucose => alpha-D-Glucose 6-phosphate. Reaction R01786 or R02189 or R09085.
Step 2: alpha-D-Glucose 6-phosphate <=> D-Fructose 6-phosphate (R13199, EC 5.3.1.9). Catalysed by glucose-6-phosphate isomerase: pgi (I6G26_00860).
Step 3: D-Fructose 6-phosphate => D-Fructose 1,6-bisphosphate. Reaction R00756 or R05805.
Step 4: D-Fructose 1,6-bisphosphate <=> Glycerone phosphate + D-Glyceraldehyde 3-phosphate. Reaction R01068 (I6G26_06595), as in step 5 of module M00165.
Step 5: Glycerone phosphate <=> D-Glyceraldehyde 3-phosphate. Reaction R01015 (I6G26_00700), as in step 4 of module M00165.
Step 6: D-Glyceraldehyde 3-phosphate <=> 3-Phospho-D-glyceroyl phosphate. Reaction R01061 (I6G26_06855, I6G26_07830), as in step 3 of module M00165.
Step 7: 3-Phospho-D-glyceroyl phosphate <=> 3-Phospho-D-glycerate. Reaction R01512 (I6G26_03995), as in step 2 of module M00165.
Step 8: 3-Phospho-D-glycerate <=> 2-Phospho-D-glycerate. 2-Phospho-D-glycerate <=> 3-Phospho-D-glycerate (R01518, EC 5.4.2.11, 5.4.2.12). Catalysed by 2,3-bisphosphoglycerate-dependent phosphoglycerate mutase: I6G26_04600; 2,3-bisphosphoglycerate-independent phosphoglycerate mutase: I6G26_03965.
Step 9: 2-Phospho-D-glycerate <=> Phosphoenolpyruvate. 2-Phospho-D-glycerate <=> Phosphoenolpyruvate + H2O (R00658, EC 4.2.1.11). Catalysed by enolase 1/2/3: eno (I6G26_05245).
Step 10: Phosphoenolpyruvate => Pyruvate. Reaction R00200.

[Further reactions]
* Acetyl-CoA => Malonyl-CoA. ATP + Acetyl-CoA + HCO3- <=> ADP + Orthophosphate + Malonyl-CoA (R00742, EC 6.4.1.2). Catalysed by acetyl-CoA carboxylase, biotin carboxylase subunit: accC (I6G26_05345); acetyl-CoA carboxylase carboxyl transferase subunit alpha: I6G26_00615; acetyl-CoA carboxylase carboxyl transferase subunit beta: I6G26_03700; acetyl-CoA carboxylase biotin carboxyl carrier protein: accB (I6G26_05350).
* 3-Hydroxypropionyl-CoA => Propenoyl-CoA. 3-Hydroxypropionyl-CoA <=> Propenoyl-CoA + H2O (R03045, EC 4.2.1.17). Catalysed by 3-hydroxyacyl-CoA dehydrogenase / enoyl-CoA hydratase / 3-hydroxybutyryl-CoA epimerase / enoyl-CoA isomerase: fadB (I6G26_00815).
* Crotonoyl-CoA <=> (S)-3-Hydroxybutanoyl-CoA. (S)-3-Hydroxybutanoyl-CoA <=> Crotonoyl-CoA + H2O (R03026, EC 4.2.1.17). Catalysed by 3-hydroxyacyl-CoA dehydrogenase / enoyl-CoA hydratase / 3-hydroxybutyryl-CoA epimerase / enoyl-CoA isomerase: fadB.
* (S)-3-Hydroxybutanoyl-CoA <=> Acetoacetyl-CoA. (S)-3-Hydroxybutanoyl-CoA + NAD+ <=> Acetoacetyl-CoA + NADH + H+ (R01975, EC 1.1.1.35). Catalysed by 3-hydroxyacyl-CoA dehydrogenase / enoyl-CoA hydratase / 3-hydroxybutyryl-CoA epimerase / enoyl-CoA isomerase: fadB.
* Acetoacetyl-CoA <=> Acetyl-CoA. 2 Acetyl-CoA <=> CoA + Acetoacetyl-CoA (R00238, EC 2.3.1.9). Catalysed by acetyl-CoA C-acetyltransferase: I6G26_06950.
* Pyruvate => Phosphoenolpyruvate. ATP + Pyruvate + H2O <=> AMP + Phosphoenolpyruvate + Orthophosphate (R00199, EC 2.7.9.2). Catalysed by pyruvate, water dikinase: ppsA (I6G26_08100).
* Hydrogen peroxide => Oxygen. 2 Hydrogen peroxide <=> Oxygen + 2 H2O (R00009, EC 1.11.1.6). Catalysed by catalase: I6G26_10275.
* Glycine => L-Serine. 5,10-Methylenetetrahydrofolate + Glycine + H2O <=> Tetrahydrofolate + L-Serine (R00945, EC 2.1.2.1). Catalysed by glycine hydroxymethyltransferase: I6G26_06000.
* Formate + Tetrahydrofolate => 10-Formyltetrahydrofolate. Tetrahydrofolate + Formate + ATP <=> ADP + Orthophosphate + 10-Formyltetrahydrofolate (R00943, EC 6.3.4.3). Catalysed by formate--tetrahydrofolate ligase: I6G26_08360.
* 10-Formyltetrahydrofolate => 5,10-Methenyltetrahydrofolate. 5,10-Methenyltetrahydrofolate + H2O <=> 10-Formyltetrahydrofolate + H+ (R01655, EC 3.5.4.9). Catalysed by methylenetetrahydrofolate dehydrogenase (NADP+) / methenyltetrahydrofolate cyclohydrolase: folD (I6G26_07595).
* 5,10-Methenyltetrahydrofolate => 5,10-Methylenetetrahydrofolate. 5,10-Methylenetetrahydrofolate + NADP+ <=> 5,10-Methenyltetrahydrofolate + NADPH (R01220, EC 1.5.1.5). Catalysed by methylenetetrahydrofolate dehydrogenase (NADP+) / methenyltetrahydrofolate cyclohydrolase: folD.
* (S)-Malate <=> Pyruvate + CO2. (S)-Malate + NADP+ <=> Pyruvate + CO2 + NADPH + H+ (R00216, EC 1.1.1.40). Catalysed by malate dehydrogenase (oxaloacetate-decarboxylating)(NADP+): I6G26_09455.
* D-Ribose 5-phosphate <=> 5-Phospho-alpha-D-ribose 1-diphosphate. ATP + D-Ribose 5-phosphate <=> AMP + 5-Phospho-alpha-D-ribose 1-diphosphate (R01049, EC 2.7.6.1). Catalysed by ribose-phosphate pyrophosphokinase: I6G26_03490.
* (Z)-But-2-ene-1,2,3-tricarboxylate <=> (2S,3R)-3-Hydroxybutane-1,2,3-tricarboxylate. (2S,3R)-3-Hydroxybutane-1,2,3-tricarboxylate <=> (Z)-But-2-ene-1,2,3-tricarboxylate + H2O (R04425, EC 4.2.1.99). Catalysed by aconitate hydratase 2 / 2-methylisocitrate dehydratase: acnB.
* Pyruvate => Acetyl-CoA. Pyruvate + CoA + NAD+ <=> Acetyl-CoA + CO2 + NADH + H+ (R00209, EC 1.2.1.104). Catalysed by pyruvate dehydrogenase E1 component: aceE (I6G26_07370); dihydrolipoyl dehydrogenase: lpdA; pyruvate dehydrogenase E2 component (dihydrolipoyllysine-residue acetyltransferase): I6G26_07365.
* 2-Oxoglutarate => Succinyl-CoA. 2-Oxoglutarate + CoA + NAD+ <=> Succinyl-CoA + CO2 + NADH + H+ (R08549, EC 1.2.1.105). Catalysed by 2-oxoglutarate dehydrogenase E1 component: I6G26_00915; dihydrolipoyl dehydrogenase: lpdA; 2-oxoglutarate dehydrogenase E2 component (dihydrolipoamide succinyltransferase): odhB.
* alpha-D-Glucose 6-phosphate <=> beta-D-Fructose 6-phosphate (R02740, EC 5.3.1.9). Catalysed by glucose-6-phosphate isomerase: pgi.
* L-Serine => Ammonia + Pyruvate. L-Serine <=> Pyruvate + Ammonia (R00220, EC 4.3.1.17, 4.3.1.19). Catalysed by L-serine dehydratase: I6G26_08175; threonine dehydratase: ilvA (I6G26_08645).
* Formaldehyde => Formate. S-Formylglutathione + H2O <=> Formate + Glutathione (R00527, EC 3.1.2.12). Catalysed by S-formylglutathione hydrolase: fghA (I6G26_07805).
* Formaldehyde => Formate. S-(Hydroxymethyl)glutathione + NAD+ <=> S-Formylglutathione + NADH + H+ (R06983, EC 1.1.1.284). Catalysed by S-(hydroxymethyl)glutathione dehydrogenase / alcohol dehydrogenase: I6G26_09865.

[Modules complete in this genome]
* Serine biosynthesis, glycerate-3P => serine (M00020)
* Cysteine biosynthesis, serine => cysteine (M00021)
* Citrate cycle, first carbon oxidation, oxaloacetate => 2-oxoglutarate (M00010)
* Citrate cycle, second carbon oxidation, 2-oxoglutarate => oxaloacetate (M00011)
* Glyoxylate cycle (M00012)
* PRPP biosynthesis, ribose-5P => PRPP (M00005)
* Citrate cycle (TCA cycle, Krebs cycle) (M00009)
* Glycine cleavage system (M00621)
* Phosphate acetyltransferase-acetate kinase pathway, acetyl-CoA => acetate (M00579)
* Pyruvate oxidation, pyruvate => acetyl-CoA (M00307)
